626932.184 (emmamglass/ProbioticsAndWomensHealth), a genome-scale metabolic model of Alistipes indistinctus: subsystems with one or two reactions
The model file names no subsystems; reactions are grouped by the subsystem or pathway that their identifiers have in BiGG, VMH, KEGG or MetaCyc, so a group may be only a fragment of its pathway.
The model names genes by KEGG entries, such as ald:GFH31_03765. These are probably homologs, not this organism's own genes.

1. 5alpha-pregnane-3,20-dione:NADP+ 5-oxidoreductase, EC 1.3.1.22, 1.3.1.30
   5alpha-Pregnane-3,20-dione + NADP ⇌ Progesterone + NADPH + H+  (cytosol)
   Genes: ald:GFH31_03765
2. 5alpha-Dihydrodeoxycorticosterone:NADP+ 5-oxidoreductase, EC 1.3.1.30
   DOC + NADPH + H+ ⇌ Allopregnane-21-ol-3,20-dione + NADP  (cytosol)
   Genes: ald:GFH31_03765
Subsystem: Steroid hormone biosynthesis

1. Plasmanylcholine 2-acylhydrolase, EC 3.1.1.4
   1-Radyl-2-acyl-sn-glycero-3-phosphocholine + H2O ⇌ Carboxylic acid + 1-Alkyl-sn-glycero-3-phosphocholine + H+  (cytosol)
   Genes: ald:GFH31_06205
2. Plasmenylethanolamine 2-acylhydrolase, EC 3.1.1.4
   Plasmenylethanolamine + H2O ⇌ 1-Alkenylglycerophosphoethanolamine + Carboxylic acid + H+  (cytosol)
   Genes: ald:GFH31_06205
Subsystem: Ether lipid metabolism

1. 3'-Phospho-5'-Adenylyl Sulfate 3'-Phosphohydrolase, EC 3.1.3.7
   H2O + 3-phosphoadenylylsulfate → Phosphate + APS  (cytosol)
   Genes: ald:GFH31_04130 or ald:GFH31_06420
2. thiosulfate:6-decylubiquinone oxidoreductase, EC 1.8.5.2
   Decylubiquinone + 2 H2S2O3 ⇌ Decylubiquinol + Tetrathionate  (cytosol)
   Genes: clg:Calag_1231
Subsystem: Sulfur metabolism

1. (3S)-Citramalyl-Coa Hydro-Lyase (Itaconyl-Coa-Forming), EC 4.2.1.56
   L-Citramalyl-CoA ⇌ Itaconyl-CoA + H2O  (cytosol)
   Genes: pat:Patl_2716
Subsystem: C5-Branched dibasic acid metabolism

1. GDPmannose:dolichyl-phosphate O-beta-D-mannosyltransferase, EC 2.4.1.83
   Dolichyl phosphate + H+ + GDP-mannose ⇌ Dolichyl phosphate D-mannose + GDP  (cytosol)
   Genes: net:Neut_0464 or ald:GFH31_10990 or ncv:NCAV_0113 or noi:FCL41_08550 or dti:Desti_4859
2. Dolichyl-phosphate beta-glucosyltransferase, EC 2.4.1.117
   UDP-glucose + H+ + Dolichyl phosphate ⇌ Dolichyl beta-D-glucosyl phosphate + UDP  (cytosol)
   Genes: caqa:MICH65_0478
Subsystem: N-Glycan biosynthesis

1. Udp-N-Acetyl-D-Glucosamine:Undecaprenyl-Phosphate N-Acetyl-D-Glucosamine Phosphotransferase, EC 2.7.8.33
   UDP-N-acetylglucosamine + Undecaprenylphosphate ⇌ Undecaprenyl diphospho N-acetyl-glucosamine + UMP  (cytosol)
   Genes: gur:Gura_3046 or ald:GFH31_07255 or ald:GFH31_05685
Subsystem: enterobacterial common antigen biosynthesis

1. FMNH2:NAD+ oxidoreductase, EC 1.5.1.-, 1.5.1.29, 1.5.1.39
   FMNH2 + NAD ⇌ FMN + NADH + H+  (cytosol)
   Genes: ald:GFH31_09690
2. FMN reductase, EC 1.5.1.-, 1.5.1.29, 1.5.1.38
   NADPH + FMN + H+ ⇌ NADP + FMNH2  (cytosol)
   Genes: ald:GFH31_09690 or pjd:Pjdr2_5638 or ald:GFH31_08290
Subsystem: Butirosin and neomycin biosynthesis

1. rxn07573, EC 1.1.1.-
   3-Oxostearoyl-CoA + NADPH + H+ ⇌ 3-Hydroxystearoyl-CoA + NADP  (cytosol)
   Genes: phr:C6569_16830 or mvc:MSVAZ_2437 or ald:GFH31_11440
Subsystem: Biosynthesis of unsaturated fatty acids

1. N-Acetyl-D-galactosaminyl-(N-acetylneuraminyl)-D-galactosyl-D- glucosylceramide N-acetylhexosaminohydrolase, EC 3.2.1.52
   GM2 + H2O ⇌ N-Acetyl-beta-D-galactosamine + GM3  (cytosol)
   Genes: ald:GFH31_08735 or erm:EYR00_13265 or fbe:FF125_09250 or spir:CWM47_14410 or ald:GFH31_12440 or bfr:BF0381 or gdj:Gdia_1396
Subsystem: Glycosphingolipid biosynthesis - ganglio series

1. acetyl-CoA:demethylphosphinothricin N-acetyltransferase, EC 2.3.1.-, 2.3.1.183
   Demethylphosphinothricin + Acetyl-CoA ⇌ N-Adpt + CoA + H+  (cytosol)
   Genes: strc:AA958_19955
2. Phosphonoacetate phosphonohydrolase, EC 3.11.1.2
   Fosfonet + H2O → Phosphate + Acetate + H+  (cytosol)
   Genes: sphx:E5675_16840
Subsystem: Phosphonate and phosphinate metabolism

1. ALAR, EC 5.1.1.1
   L-Alanine ⇌ D-Alanine  (cytosol)
   Genes: aps:CFPG_122
2. ALAALAr, EC 6.3.2.4
   2 D-Alanine + ATP → Ala-Ala + ADP + Phosphate + H+  (cytosol)
   Genes: psl:Psta_3376 or hhy:Halhy_2387 or ald:GFH31_02250
Subsystem: D-Alanine metabolism

1. 3-Ketolactose Hydrolase, EC 3.2.1.23
   3-Ketolactose + H2O ⇌ 3-Keto-beta-D-galactose + beta-D-Glucose  (cytosol)
   Genes: alus:STSP2_02529 or ald:GFH31_07480 or tsc:TSC_c19250 or lrs:PX52LOC_03356 or saca:FFV09_20810 or psn:Pedsa_3402 or ald:GFH31_06065 or osp:Odosp_3085 or ald:GFH31_11205 or amu:Amuc_1667
Subsystem: lactose degradation II

1. Dtdp-3-Amino-3,4,6-Trideoxy-D-Glucose:2-Oxoglutarate Aminotransferase, EC 2.6.1.-
   dTDP-3-oxo-4,6-dideoxy-D-glucose + L-Glutamate ⇌ dTDP-3-amino-3,4,6-trideoxy-D-glucose + 2-Oxoglutarate  (cytosol)
   Genes: ahg:AHOG_15460
Subsystem: Polyketide sugar unit biosynthesis

1. S-Methyl-5'-Thioadenosine Amidohydrolase, EC 3.5.4.31
   5-Methylthioadenosine + H2O + H+ ⇌ 5'-Deoxy-5'-methylthioinosine + NH3  (cytosol)
   Genes: ald:GFH31_09735
Subsystem: S-methyl-5'-thioadenosine degradation III

1. 1-deoxy-1-imino-D-erythrose 4-phosphate synthase, EC 2.2.1.1
   Aminofructose 6-phosphate + ribose-5-phosphate ⇌ Iminoerythrose 4-phosphate + Sedoheptulose7-phosphate  (cytosol)
   Genes: ald:GFH31_05940 or apv:Apar_0129
Subsystem: Biosynthesis of ansamycins

1. Transketolase, Putative, EC 2.2.1.1
   D-fructose-6-phosphate + Glyceraldehyde3-phosphate ⇌ D-Erythrose4-phosphate + D-Xylulose5-phosphate  (cytosol)
   Genes: ald:GFH31_05940 or apv:Apar_0129
2. Sedoheptulose 1,7-Bisphosphate D-Glyceraldehyde-3-Phosphate-Lyase, EC 4.1.2.-, 4.1.2.13
   Glycerone-phosphate + D-Erythrose4-phosphate ⇌ Sedoheptulose 1,7-bisphosphate  (cytosol)
   Genes: rbc:BN938_0730 or bfr:BF3299
Subsystem: Carbon fixation in photosynthetic organisms

1. N-cyclohexylformamide hydro-lyase, EC 4.2.1.103
   N-Cyclohexylformamide + H+ ⇌ Cyclohexyl isocyanide + H2O  (cytosol)
   Genes: pow:IJ21_33770
2. epsilon-Caprolactone lactonohydrolase, EC 3.1.1.-, 3.1.1.17
   2-Oxepanone + H2O → 6-Hydroxyhexanoate + H+  (cytosol)
   Genes: kphy:AOZ06_24390
Subsystem: Caprolactam degradation

1. (R)-Prunasin beta-D-glucohydrolase, EC 3.2.1.118
   H2O + (R)-Prunasin ⇌ Mandelonitrile + ALPHA-D-GLUCOSE  (cytosol)
   Genes: dys:G7050_12140 or parc:CI960_18370 or pary:A4V02_09075 or cja:CJA_1140
2. amygdalin beta-glucosidase, EC 3.2.1.117
   (R)-Prunasin + ALPHA-D-GLUCOSE ⇌ (R)-Amygdalin + H2O  (cytosol)
   Genes: dys:G7050_12140 or parc:CI960_18370 or pary:A4V02_09075 or cja:CJA_1140
Subsystem: Cyanoamino acid metabolism

1. Pyruvate Dehydrogenase, EC 1.2.1.-, 1.2.1.M10, 1.2.4.1
   NAD + CoA + Pyruvate ⇌ NADH + CO2 + Acetyl-CoA  (cytosol)
   Genes: ald:GFH31_11515 or ald:GFH31_11510
Subsystem: pyruvate fermentation to acetate and lactate I

1. beta-D-glucuronoside glucuronosohydrolase, EC 3.2.1.31
   Luteolin 7-O-[beta-D-glucuronosyl-(1->2)-beta-D-glucuronide]-4'-O-beta-D- glucuronide + H2O ⇌ Luteolin 7-O-beta-D-diglucuronide + beta-D-Glucuronic acid  (cytosol)
   Genes: psf:PSE_1319
Subsystem: Flavone and flavonol biosynthesis

1. Acrylamidase, EC 3.5.1.4
   Acrylamide + H2O → Acrylate + NH3  (cytosol)
   Genes: lagg:B0E33_10030
Subsystem: Styrene degradation

1. 4-Carboxymuconolactone carboxy-lyase, EC 4.1.1.44
   4-Carboxymuconolactone + H+ → 3-oxoadipate-enol-lactone + CO2  (cytosol)
   Genes: parc:CI960_07510 or vbc:C5Q97_18630
Subsystem: Benzoate degradation

1. 5-fluoromuconolactone lactonohydrolase, EC 3.1.1.45
   5-Fluoromuconolactone + H2O ⇌ F- + 2 H+ + Maleylacetate  (cytosol)
   Genes: thc:TCCBUS3UF1_17280 or llu:AKJ09_01258 or dpg:DESPIGER_0862
2. 4-fluoromuconolactone lactonohydrolase, EC 3.1.1.45
   4-Fluoromuconolactone + H2O ⇌ 2 H+ + F- + Maleylacetate  (cytosol)
   Genes: thc:TCCBUS3UF1_17280 or llu:AKJ09_01258 or dpg:DESPIGER_0862
Subsystem: Fluorobenzoate degradation

1. D-Arabinose-5-Phosphate Aldose-Ketose-Isomerase, EC 5.3.1.13
   D-Ribulose5-phosphate ⇌ D-Arabinose5-phosphate  (cytosol)
   Genes: ald:GFH31_11525
Subsystem: superpathway of (Kdo)2-lipid A biosynthesis

1. Adenylyl-Molybdopterin:Molybdate Molybdate Transferase (Amp-Forming), EC 2.10.1.1
   Molybdate + 5'-O-{[({[(5aR,8R,9aR)-2-amino-4-oxo-6-sulfanyl-7-sulfido-3,5,5a,8,9a,10-hexahydro-4H-pyrano[3,2-g]pteridin-8-yl]methoxy}phosphinato)oxy]phosphinato}adenosine + H+ ⇌ Mo-molybdopterin + H2O + AMP  (cytosol)
   Genes: iva:Isova_2221
Subsystem: molybdenum cofactor biosynthesis

1. O3-Acetyl-L-serine acetate-lyase (adding hydrogen sulfide), EC 2.5.1.47
   O-Acetyl-L-serine + Selenide ⇌ Selenocysteine + Acetate  (cytosol)
   Genes: pfla:Pflav_073950 or ald:GFH31_03005
Subsystem: superpathway of seleno-compound metabolism

1. Cephalosporin-C acetylhdrolase, EC 3.1.1.41
   Cephalosporin C + H2O ⇌ Deacetylcephalosporin C + Acetate + H+  (cytosol)
   Genes: bun:Bun01g_02690
Subsystem: Penicillin and cephalosporin biosynthesis

1. Alcohol:Nad+ Oxidoreductase, EC 1.1.1.1
   (2-Naphthyl)methanol + NAD ⇌ 2-Naphthaldehyde + NADH + H+  (cytosol)
   Genes: ssm:Spirs_1442
2. 1-Hydroxymethylnaphthalene:Nad+ Oxidoreductase, EC 1.1.1.1
   1-Naphthalenemethanol + NAD ⇌ 1-Naphthaldehyde + NADH + H+  (cytosol)
   Genes: ssm:Spirs_1442
Subsystem: Naphthalene degradation

1. Cmp-3-Deoxy-D-Manno-Oct-2-Ulosonate:(Kdo)2-Lipid Iva 3-Deoxy-D-Manno-Oct-2-Ulosonate Transferase [(2->8) Glycosidic Bond-Forming], EC 2.4.99.14
   CMP-KDO + kdo2-lipid iva ⇌ Kdo3-lipid IVA + CMP + H+  (cytosol)
   Genes: ald:GFH31_06580 or hor:Hore_18890
Subsystem: Kdo transfer to lipid IVA III (Chlamydia)

1. 2-Oxoglutarate dehydrogenase complex, EC 1.2.1.M9, 1.2.4.2, 1.8.1.4
   NAD + CoA + 2-Oxoglutarate ⇌ NADH + CO2 + Succinyl-CoA  (cytosol)
   Genes: ald:GFH31_11510
Subsystem: superpathway of cytosolic glycolysis (plants), pyruvate dehydrogenase and TCA cycle

1. RXN-8926
   Isobutyryl-CoA + 3 H2O + H+ + 2 Malonyl-acyl-carrierprotein- ⇌ (E)-8-methyl-6-nonenoate + 4 O2 + CoA + 2 ACP  (cytosol)
2. rxn41088_c
   9 NADPH + 8 H+ + Isobutyryl-CoA + 2 Malonyl-acyl-carrierprotein- ⇌ 5 H2O + 9 NADP + CoA + 2 ACP + (E)-8-methyl-6-nonenoate  (cytosol)
Subsystem: capsaicin biosynthesis

1. R09996
   2 NO ⇌ O2 + N2  (cytosol)
Subsystem: nitrite-dependent anaerobic methane oxidation

1. benzene-1,4-diol synthase, EC 3.5.4.-
   p-Aminophenol + H2O + H+ ⇌ NH3 + Quinol  (cytosol)
Subsystem: 4-aminophenol degradation

1. Nitrite reductase (NAD(P)H), EC 1.7.1.4
   4 H+ + Nitrite + 3 NADH-P-OR-NOP ⇌ 2 H2O + NH3 + 3 NAD(P)+  (cytosol)
Subsystem: nitrate reduction V (assimilatory)

1. RXN-9458.ce
   2 Fe2+ [extracellular] ⇌ 2 Fe2+ [cytosol]
Subsystem: iron reduction and absorption

1. L-Aspartate-4-Semialdehyde Hydro-Lyase (Adding Pyruvate And Cyclizing), EC 4.2.1.52
   Pyruvate + L-Aspartate4-semialdehyde → Dihydrodipicolinate + 2 H2O + H+  (cytosol)
Subsystem: L-lysine biosynthesis I

1. nitrate transport in via nitrite antiport
   Nitrite [extracellular] + Nitrate [extracellular] ⇌ Nitrite [cytosol] + Nitrate [cytosol]
Subsystem: nitrate reduction I (denitrification)

1. D-glucose transport in via proton symport
   D-Glucose [extracellular] + H+ [extracellular] ⇌ D-Glucose [cytosol] + H+ [cytosol]
Subsystem: 1,3-propanediol biosynthesis (engineered)